adenosylcobalamin salvage from cobalamin in Stanieria cyanosphaera
Subsystem of Stanieria-Cyanosphaera (paromita98/RECONSTRUCTION-OF-GENOME-SCALE-METABOLIC-MODEL), a genome-scale metabolic model of Stanieria cyanosphaera. It holds 4 reactions.

1. ATP:cob(I)yrinic acid-a,c-diamide Cobeta-adenosyltransferase, EC 2.5.1.17
   ATP + Cob(I)yrinate diamide <=> Triphosphate + Adenosyl cobyrinate diamide  (cytosol)

2. ATP:cobinamide Cobeta-adenosyltransferase, EC 2.5.1.17
   ATP + Cobinamide <=> Triphosphate + Adenosyl cobinamide  (cytosol)

3. ATP:cob(I)alamin Co-beta-adenosyltransferase, EC 2.5.1.17
   ATP + Cbl <=> Triphosphate + Calomide  (cytosol)

4. cob(I)alamin adenosyltransferase, EC 2.5.1.17
   H2O + ATP + Cbl => PPi + Phosphate + H+ + Calomide  (cytosol)